sucrose biosynthesis III in an organism or community that the file does not name
Subsystem of SRR22360822_bin.19 (ParkinsonLab/Chicken_microbiome), a genome-scale metabolic model of an organism or community that the file does not name. It holds 4 reactions and 1 gene.

1. D-glucose-6-phosphate aldose-ketose-isomerase, EC 5.3.1.9
   D-glucose-6-phosphate <=> D-fructose-6-phosphate  (cytosol)
   Genes: k141_60005_17492_16347

2. beta-D-Glucose 6-phosphate ketol-isomerase, EC 5.3.1.9
   beta-D-Glucose 6-phosphate <=> D-fructose-6-phosphate  (cytosol)
   Genes: k141_60005_17492_16347

3. alpha-D-Glucose 6-phosphate ketol-isomerase, EC 5.3.1.9
   D-glucose-6-phosphate <=> beta-D-Glucose 6-phosphate  (cytosol)
   Genes: k141_60005_17492_16347

4. alpha-D-Glucose 6-phosphate ketol-isomerase, EC 5.3.1.9
   6-O-phosphonato-alpha-D-glucopyranose <=> 6-O-phosphonato-beta-D-fructofuranose  (cytosol)
   Genes: k141_60005_17492_16347